KB18 (AGStecher/OMM12-Resource): lotaustralin degradation
Organism: Acutalibacter muris
15 reactions and 2 genes.

- H2O + CELB => 2 beta-D-Glucose in the cytosol. cellobiose glucohydrolase (EC 3.2.1.21), encoded by QQR28907_1 or QQR30463_1.
- H2O + CELB => 2 D-Glucose in the cytosol. cellobiose glucohydrolase (EC 3.2.1.21), encoded by QQR28907_1 or QQR30463_1.
- H2O + alpha-Methyl-D-glucoside <=> D-Glucose + Methanol in the cytosol. beta-glucosidase (methyl-alpha-D-glucoside) (EC 3.2.1.21), encoded by QQR28907_1 or QQR30463_1.
- H2O + beta-Methylglucoside <=> D-Glucose + Methanol in the cytosol. beta-glucosidase (EC 3.2.1.21), encoded by QQR28907_1 or QQR30463_1.
- H2O + beta-D-Glucosyl-2-coumarinate => D-Glucose + 2-Coumarinate in the cytosol. beta-D-Glucosyl-2-coumarinate glucohydrolase (EC 3.2.1.21), encoded by QQR28907_1 or QQR30463_1.
- H2O + D-Glucoside => D-Glucose + ROH in the cytosol. D-Glucoside glucohydrolase (EC 3.2.1.21), encoded by QQR28907_1 or QQR30463_1.
- H2O + Cyanoglycoside => D-Glucose + Cyanohydrin in the cytosol. Cyanoglycoside glucohydrolase (EC 3.2.1.21), encoded by QQR28907_1 or QQR30463_1. KEGG R04949; MetaNetX MNXR109242.
- H2O + beta-Cellobiose => 2 beta-D-Glucose in the cytosol. cellobiose glucohydrolase (EC 3.2.1.21), encoded by QQR28907_1 or QQR30463_1.
- H2O + alpha-Cellobiose => 2 ALPHA-D-GLUCOSE in the cytosol. cellobiose glucohydrolase (EC 3.2.1.21), encoded by QQR28907_1 or QQR30463_1.
- H2O + Cyanoglycoside => beta-D-Glucose + Cyanohydrin in the cytosol. Cyanoglycoside glucohydrolase (EC 3.2.1.21), encoded by QQR28907_1 or QQR30463_1.
- H2O + Cyanoglycoside => Cyanohydrin + ALPHA-D-GLUCOSE in the cytosol. Cyanoglycoside glucohydrolase (EC 3.2.1.21), encoded by QQR28907_1 or QQR30463_1.
- H2O + beta-D-Glucosyl-2-coumarinate => beta-D-Glucose + 2-Coumarinate in the cytosol. beta-D-Glucosyl-2-coumarinate glucohydrolase (EC 3.2.1.21), encoded by QQR28907_1 or QQR30463_1.
- H2O + beta-D-Glucosyl-2-coumarinate => 2-Coumarinate + ALPHA-D-GLUCOSE in the cytosol. beta-D-Glucosyl-2-coumarinate glucohydrolase (EC 3.2.1.21), encoded by QQR28907_1 or QQR30463_1.
- H2O + Cellulose => beta-D-Glucose in the cytosol. 1,4-beta-D-Glucan glucohydrolase (EC 3.2.1.21), encoded by QQR28907_1 or QQR30463_1.
- 499 H2O + Cellulose-e0 => 500 D-Glucose in the extracellular space. Extracellular cellulose degradation (EC 3.2.1.21), encoded by QQR28907_1 or QQR30463_1.

Genes: QQR28907_1, QQR30463_1